Biosynthesis of nucleotide sugars - Staphylococcus aureus CA-347 (MRSA)
KEGG pathway sauc01250
Organism: Staphylococcus aureus CA-347 (MRSA) (Prokaryotes > Bacteria > Bacilli > Staphylococcus)
Genes are placed on KEGG's reference pathway by orthology. The organism may not use every step.
Class: Pathway map

## UDP-MurNAc biosynthesis, Fru-6P => UDP-MurNAc (module M00995, complete in this genome)
Step 1: D-Fructose 6-phosphate => D-Glucosamine 6-phosphate. L-Glutamine + D-Fructose 6-phosphate <=> L-Glutamate + D-Glucosamine 6-phosphate (R00768, EC 2.6.1.16). Catalysed by glutamine---fructose-6-phosphate transaminase (isomerizing): glmS (CA347_2230).
Step 2: D-Glucosamine 6-phosphate => alpha-D-Glucosamine 1-phosphate. alpha-D-Glucosamine 1-phosphate <=> D-Glucosamine 6-phosphate (R02060, EC 5.4.2.10). Catalysed by phosphoglucosamine mutase: glmM (CA347_2236).
Step 3: alpha-D-Glucosamine 1-phosphate => N-Acetyl-alpha-D-glucosamine 1-phosphate. Acetyl-CoA + alpha-D-Glucosamine 1-phosphate <=> CoA + N-Acetyl-alpha-D-glucosamine 1-phosphate (R05332, EC 2.3.1.157). Catalysed by bifunctional UDP-N-acetylglucosamine pyrophosphorylase / glucosamine-1-phosphate N-acetyltransferase: glmU (CA347_500).
Step 4: N-Acetyl-alpha-D-glucosamine 1-phosphate => UDP-N-acetyl-alpha-D-glucosamine. UTP + N-Acetyl-alpha-D-glucosamine 1-phosphate <=> Diphosphate + UDP-N-acetyl-alpha-D-glucosamine (R00416, EC 2.7.7.23). Catalysed by bifunctional UDP-N-acetylglucosamine pyrophosphorylase / glucosamine-1-phosphate N-acetyltransferase: glmU.
Step 5: UDP-N-acetyl-alpha-D-glucosamine => UDP-N-acetyl-3-(1-carboxyvinyl)-D-glucosamine. Phosphoenolpyruvate + UDP-N-acetyl-alpha-D-glucosamine <=> UDP-N-acetyl-3-(1-carboxyvinyl)-D-glucosamine + Orthophosphate (R00660, EC 2.5.1.7). Catalysed by UDP-N-acetylglucosamine 1-carboxyvinyltransferase: murA (CA347_2179), murA (CA347_2203).
Step 6: UDP-N-acetyl-3-(1-carboxyvinyl)-D-glucosamine => UDP-N-acetylmuramate. UDP-N-acetylmuramate + NAD+ <=> UDP-N-acetyl-3-(1-carboxyvinyl)-D-glucosamine + NADH + H+ (R03191, EC 1.3.1.98). Catalysed by UDP-N-acetylmuramate dehydrogenase: murB (CA347_755). Alternatively: UDP-N-acetylmuramate + NADP+ <=> UDP-N-acetyl-3-(1-carboxyvinyl)-D-glucosamine + NADPH + H+ (R03192, EC 1.3.1.98). Catalysed by UDP-N-acetylmuramate dehydrogenase: murB.

## UDP-L-FucNAc biosynthesis, UDP-GlcNAc => UDP-L-FucNAc (module M00923, complete in this genome)
Step 1: UDP-N-acetyl-alpha-D-glucosamine => UDP-2-acetamido-2,6-dideoxy-beta-L-arabino-hexos-4-ulose. UDP-N-acetyl-alpha-D-glucosamine <=> UDP-2-acetamido-2,6-dideoxy-beta-L-arabino-hexos-4-ulose + H2O (R09697, EC 4.2.1.115). Catalysed by UDP-N-acetylglucosamine 4,6-dehydratase: CA347_164.
Step 2: UDP-2-acetamido-2,6-dideoxy-beta-L-arabino-hexos-4-ulose <=> UDP-2-acetamido-2,6-dideoxy-beta-L-lyxo-4-hexulose (R12553, EC 1.1.1.367). Catalysed by UDP-2-acetamido-2,6-beta-L-arabino-hexul-4-ose reductase: CA347_165.
Step 3: UDP-2-acetamido-2,6-dideoxy-beta-L-lyxo-4-hexulose => UDP-2-acetamido-2,6-dideoxy-beta-L-talose. UDP-2-acetamido-2,6-dideoxy-beta-L-lyxo-4-hexulose + NADPH + H+ <=> UDP-2-acetamido-2,6-dideoxy-beta-L-talose + NADP+ (R12552, EC 1.1.1.367). Catalysed by UDP-2-acetamido-2,6-beta-L-arabino-hexul-4-ose reductase: CA347_165.
Step 4: UDP-2-acetamido-2,6-dideoxy-beta-L-talose <=> UDP-N-acetyl-beta-L-fucosamine (R10676, EC 5.1.3.28). Catalysed by UDP-N-acetyl-L-fucosamine synthase: CA347_166.

## UDP-Glc biosynthesis, Glc => UDP-Glc (module M00549, complete in this genome)
Step 1: alpha-D-Glucose => alpha-D-Glucose 6-phosphate. ATP + alpha-D-Glucose <=> ADP + alpha-D-Glucose 6-phosphate (R01786, EC 2.7.1.2). Catalysed by glucokinase: CA347_1544.
Step 2: alpha-D-Glucose 6-phosphate => D-Glucose 1-phosphate. D-Glucose 1-phosphate <=> alpha-D-Glucose 6-phosphate (R00959, EC 5.4.2.2). Catalysed by phosphoglucomutase: pgcA (CA347_2571).
Step 3: D-Glucose 1-phosphate => UDP-glucose. UTP + D-Glucose 1-phosphate <=> Diphosphate + UDP-glucose (R00289, EC 2.7.7.9). Catalysed by UTP--glucose-1-phosphate uridylyltransferase: galU (CA347_2573).

## UDP-ManNAcA biosynthesis, UDP-GlcNAc => UDP-ManNAcA (module M01014, complete in this genome)
Step 1: UDP-N-acetyl-alpha-D-glucosamine <=> UDP-N-acetyl-D-mannosamine (R00420, EC 5.1.3.14). Catalysed by UDP-N-acetylglucosamine 2-epimerase (non-hydrolysing): CA347_176, CA347_2190.
Step 2: UDP-N-acetyl-D-mannosamine => UDP-N-acetyl-D-mannosaminouronate. UDP-N-acetyl-D-mannosamine + 2 NAD+ + H2O <=> UDP-N-acetyl-D-mannosaminouronate + 2 NADH + 2 H+ (R03317, EC 1.1.1.336). Catalysed by UDP-N-acetyl-D-mannosaminuronic acid dehydrogenase: wecC (CA347_175).

## Further reactions
* UDP-N-acetyl-alpha-D-glucosamine => UDP-2-acetamido-4-dehydro-2,6-dideoxyglucose. UDP-N-acetyl-alpha-D-glucosamine <=> UDP-2-acetamido-4-dehydro-2,6-dideoxyglucose + H2O (R10266, EC 4.2.1.135). Catalysed by UDP-N-acetylglucosamine 4,6-dehydratase: CA347_163.
* D-Fructose 6-phosphate <=> D-Mannose 6-phosphate. D-Mannose 6-phosphate <=> D-Fructose 6-phosphate (R00772, EC 5.3.1.8). Catalysed by mannose-6-phosphate isomerase: manA (CA347_2223), manA (CA347_2720).
* GDP-4-dehydro-6-deoxy-D-mannose => GDP-4-amino-4,6-dideoxy-alpha-D-mannose. GDP-4-amino-4,6-dideoxy-alpha-D-mannose + 2-Oxoglutarate <=> GDP-4-dehydro-6-deoxy-D-mannose + L-Glutamate (R10460, EC 2.6.1.102). Catalysed by perosamine synthetase: CA347_97.
* UDP-glucose <=> UDP-alpha-D-galactose (R00291, EC 5.1.3.2). Catalysed by UDP-glucose 4-epimerase: CA347_140.
* alpha-D-Glucose 6-phosphate <=> D-Fructose 6-phosphate (R13199, EC 5.3.1.9). Catalysed by glucose-6-phosphate isomerase: pgi (CA347_883).
* D-Fructose => D-Fructose 6-phosphate. ATP + D-Fructose <=> ADP + D-Fructose 6-phosphate (R00760, EC 2.7.1.4). Catalysed by fructokinase: CA347_2112.

## Modules complete in this genome
* UDP-Glc biosynthesis, Glc => UDP-Glc (M00549)
* UDP-L-FucNAc biosynthesis, UDP-GlcNAc => UDP-L-FucNAc (M00923)
* UDP-GlcNAc biosynthesis, prokaryotes, Fru-6P => UDP-GlcNAc (M00909)
* UDP-MurNAc biosynthesis, Fru-6P => UDP-MurNAc (M00995)
* UDP-ManNAcA biosynthesis, UDP-GlcNAc => UDP-ManNAcA (M01014)
